L-tryptophan degradation X (mammalian, via tryptamine) in an organism or community that the file does not name
Subsystem of GCF_000154205.1_ASM15420v1_genomic (zimmmermann-kogadeeva-group/GEMsembler), a genome-scale metabolic model of an organism or community that the file does not name. It holds 4 reactions and 2 genes.

reaction | equation | compartment | EC | gene rule | PMID
Ethanol:NADP+ oxidoreductase | NADP + Ethanol <-> H+ + NADPH + Acetaldehyde | cytosol | 1.1.1.2 | NZ_DS362234.1_69687_68530 or NZ_DS362241.1_108856_107690 | -
Glycerol:NADP+ oxidoreductase | NADP + Glycerol <-> H+ + NADPH + D-Glyceraldehyde | cytosol | 1.1.1.2 | NZ_DS362234.1_69687_68530 or NZ_DS362241.1_108856_107690 | -
indole-3-ethanol:NADP+ oxidoreductase | NADP + Tryptophol <-> H+ + NADPH + Indoleacetaldehyde | cytosol | 1.1.1.2 | NZ_DS362234.1_69687_68530 or NZ_DS362241.1_108856_107690 | -
6-Hydroxyhexanoate:NADP+ oxidoreductase | NADP + 6-Hydroxyhexanoate <-> H+ + NADPH + 6-Oxohexanoate | cytosol | 1.1.1.2 | NZ_DS362234.1_69687_68530 or NZ_DS362241.1_108856_107690 | -

Genes: NZ_DS362234.1_69687_68530, NZ_DS362241.1_108856_107690